# Metabolic pathways - Aminobacter aminovorans (part 8 of 10)
KEGG pathway aak01100
Organism: Aminobacter aminovorans (Prokaryotes > Bacteria > Alphaproteobacteria > Aminobacter)
Derived from the reference map by orthology, which does not show that the pathway is active here.

[Further reactions]
  dGTP <=> Deoxyguanosine. dGTP + H2O <=> Deoxyguanosine + Triphosphate (R01856, EC 3.1.5.1). Catalysed by dGTPase: AA2016_3337.
  Deoxyguanosine <=> dGMP. dGMP + H2O <=> Deoxyguanosine + Orthophosphate (R01968, EC 3.1.3.5, 3.1.3.89). Catalysed by 5'/3'-nucleotidase: AA2016_3347, AA2016_5943; 5'-nucleotidase: AA2016_4581; 5'-nucleotidase / UDP-sugar diphosphatase: AA2016_2031.
  Deoxyguanosine <=> Guanine. Deoxyguanosine + Orthophosphate <=> Guanine + 2-Deoxy-D-ribose 1-phosphate (R01969, EC 2.4.2.1). Catalysed by purine-nucleoside phosphorylase: AA2016_0127; purine-nucleoside phosphorylase: AA2016_3443.
  Dihydrofolate <=> Folate. Dihydrofolate + NAD+ <=> Folate + NADH + H+ (R02235, EC 1.5.1.3). Catalysed by dihydrofolate reductase: AA2016_2855.
  Folate <=> Tetrahydrofolate. Tetrahydrofolate + 2 NAD+ <=> Folate + 2 NADH + 2 H+ (R00937, EC 1.5.1.3). Catalysed by dihydrofolate reductase: AA2016_2855.
  Folinic acid <=> 5,10-Methenyltetrahydrofolate. ATP + Folinic acid + H+ <=> ADP + Orthophosphate + 5,10-Methenyltetrahydrofolate (R02301, EC 6.3.3.2). Catalysed by 5-formyltetrahydrofolate cyclo-ligase: AA2016_1448, AA2016_5759.
  Tetrahydrofolate <=> 10-Formyltetrahydrofolate. L-Methionyl-tRNA + 10-Formyltetrahydrofolate <=> Tetrahydrofolate + N-Formylmethionyl-tRNA (R03940, EC 2.1.2.9). Catalysed by methionyl-tRNA formyltransferase: AA2016_5457.
  Tetrahydrofolate <=> 5,10-Methenyltetrahydrofolate. 5'-Phosphoribosylglycinamide + 5,10-Methenyltetrahydrofolate + H2O <=> 5'-Phosphoribosyl-N-formylglycinamide + Tetrahydrofolate (R04326, EC 2.1.2.2). Catalysed by phosphoribosylglycinamide formyltransferase 1: AA2016_4456.
  Folate <=> Tetrahydrofolate. Tetrahydrofolate + 2 NADP+ <=> Folate + 2 NADPH + 2 H+ (R00940, EC 1.5.1.3). Catalysed by dihydrofolate reductase: AA2016_2855.
  Dihydrofolate <=> Folate. Dihydrofolate + NADP+ <=> Folate + NADPH + H+ (R02236, EC 1.5.1.3). Catalysed by dihydrofolate reductase: AA2016_2855.
  L-Methionine <=> Methanethiol. O-Acetyl-L-homoserine + Methanethiol <=> L-Methionine + Acetate (R00651, EC 2.5.1.49). Catalysed by O-acetylhomoserine (thiol)-lyase: AA2016_4012.
  Thiosulfate <=> Sulfite. Thiosulfate + Cyanide ion <=> Sulfite + Thiocyanate (R01931, EC 2.8.1.1). Catalysed by thiosulfate/3-mercaptopyruvate sulfurtransferase: AA2016_2160, AA2016_3450.
  AMP <=> Adenine. AMP + H2O <=> Adenine + D-Ribose 5-phosphate (R00182, EC 3.2.2.4). Catalysed by AMP nucleosidase: AA2016_4664.
  Adenosine <=> Adenine. Adenosine + Orthophosphate <=> Adenine + alpha-D-Ribose 1-phosphate (R01561, EC 2.4.2.1). Catalysed by purine-nucleoside phosphorylase: AA2016_0127; purine-nucleoside phosphorylase: AA2016_3443; purine-nucleoside/S-methyl-5'-thioadenosine phosphorylase / adenosine deaminase: AA2016_2426.
  AMP <=> Adenine. AMP + Diphosphate <=> Adenine + 5-Phospho-alpha-D-ribose 1-diphosphate (R00190, EC 2.4.2.7). Catalysed by adenine phosphoribosyltransferase: AA2016_2410.
  ATP <=> AMP. ATP + H2O <=> AMP + Diphosphate (R00087, EC 3.6.1.9). Catalysed by nucleoside triphosphate diphosphatase: AA2016_3769.
  dATP <=> dADP. dATP + Pyruvate <=> dADP + Phosphoenolpyruvate (R01138, EC 2.7.1.40). Catalysed by pyruvate kinase: AA2016_1464.
  dADP <=> dAMP. ATP + dAMP <=> ADP + dADP (R01547, EC 2.7.4.3). Catalysed by adenylate kinase: AA2016_3525.
  dAMP <=> Deoxyadenosine. dAMP + H2O <=> Deoxyadenosine + Orthophosphate (R02088, EC 3.1.3.5, 3.1.3.89). Catalysed by 5'/3'-nucleotidase: AA2016_3347, AA2016_5943; 5'-nucleotidase: AA2016_4581; 5'-nucleotidase / UDP-sugar diphosphatase: AA2016_2031.
  Deoxyadenosine <=> Deoxyinosine. Deoxyadenosine + H2O <=> Deoxyinosine + Ammonia (R02556, EC 3.5.4.4). Catalysed by adenosine deaminase: AA2016_0121.
  Deoxyadenosine <=> Adenine. Deoxyadenosine + Orthophosphate <=> Adenine + 2-Deoxy-D-ribose 1-phosphate (R02557, EC 2.4.2.1). Catalysed by purine-nucleoside phosphorylase: AA2016_0127; purine-nucleoside phosphorylase: AA2016_3443.
  Sulfite <=> Sulfate. Sulfite + Quinone + H2O <=> Sulfate + Hydroquinone (R11487, EC 1.8.5.6). Catalysed by sulfite dehydrogenase (quinone) subunit SoeA: AA2016_3064; sulfite dehydrogenase (quinone) subunit SoeB: AA2016_3065; sulfite dehydrogenase (quinone) subunit SoeC: AA2016_3066.
  Methanesulfonic acid <=> Sulfite. Methanesulfonic acid + Reduced FMN + Oxygen <=> FMN + Sulfite + H2O + Formaldehyde (R10206, EC 1.14.14.34, 1.14.14.5). Catalysed by FMN reductase: AA2016_1459, AA2016_4971; alkanesulfonate monooxygenase: AA2016_2904.
  Cob(II)yrinate a,c diamide <=> Cob(I)yrinate a,c diamide. 2 Cob(II)yrinate a,c diamide + Reduced FMN <=> 2 Cob(I)yrinate a,c diamide + FMN + 2 H+ (R05218, EC 1.16.8.-). Catalysed by cob(II)yrinic acid a,c-diamide reductase: AA2016_3157.
  Cob(I)yrinate a,c diamide <=> Adenosyl cobyrinate a,c diamide. Cob(I)yrinate a,c diamide + ATP <=> Adenosyl cobyrinate a,c diamide + Triphosphate (R05220, EC 2.5.1.17). Catalysed by cob(I)alamin adenosyltransferase: AA2016_1763; cob(I)alamin adenosyltransferase: AA2016_2965.
  1-(5'-Phosphoribosyl)-5-amino-4-imidazolecarboxamide <=> 5-Amino-4-imidazolecarboxyamide. 1-(5'-Phosphoribosyl)-5-amino-4-imidazolecarboxamide + Diphosphate <=> 5-Amino-4-imidazolecarboxyamide + 5-Phospho-alpha-D-ribose 1-diphosphate (R04378, EC 2.4.2.7). Catalysed by adenine phosphoribosyltransferase: AA2016_2410.
  Hypoxanthine <=> Adenine. Adenine + H2O <=> Hypoxanthine + Ammonia (R01244, EC 3.5.4.2). Catalysed by adenine deaminase: AA2016_0647, AA2016_3275.
  Hypoxanthine <=> Deoxyinosine. Deoxyinosine + Orthophosphate <=> Hypoxanthine + 2-Deoxy-D-ribose 1-phosphate (R02748, EC 2.4.2.1). Catalysed by purine-nucleoside phosphorylase: AA2016_0127; purine-nucleoside phosphorylase: AA2016_3443.
  IMP <=> Hypoxanthine. IMP + Diphosphate <=> Hypoxanthine + 5-Phospho-alpha-D-ribose 1-diphosphate (R01132, EC 2.4.2.8). Catalysed by hypoxanthine phosphoribosyltransferase: AA2016_1744.
  Dimethylallyl diphosphate <=> tRNA containing 6-isopentenyladenosine. Dimethylallyl diphosphate + tRNA adenine <=> Diphosphate + tRNA containing 6-isopentenyladenosine (R01122, EC 2.5.1.75). Catalysed by tRNA dimethylallyltransferase: AA2016_2862.
  3-Methyl-2-oxobutanoic acid <=> L-Valine. L-Valine + H2O + NAD+ <=> 3-Methyl-2-oxobutanoic acid + Ammonia + NADH + H+ (R01434, EC 1.4.1.9). Catalysed by leucine dehydrogenase: AA2016_1009.
  3-Methyl-2-oxobutanoic acid <=> [Dihydrolipoyllysine-residue (2-methylpropanoyl)transferase] S-(2-methylpropanoyl)dihydrolipoyllysine. 3-Methyl-2-oxobutanoic acid + Enzyme N6-(lipoyl)lysine <=> [Dihydrolipoyllysine-residue (2-methylpropanoyl)transferase] S-(2-methylpropanoyl)dihydrolipoyllysine + CO2 (R01701, EC 1.2.4.4). Catalysed by 2-oxoisovalerate dehydrogenase E1 component subunit alpha: AA2016_1689; 2-oxoisovalerate dehydrogenase E1 component subunit beta: AA2016_1690.
  2-Oxobutanoate <=> 2-(alpha-Hydroxypropyl)thiamine diphosphate. 2-Oxobutanoate + Thiamin diphosphate <=> 2-(alpha-Hydroxypropyl)thiamine diphosphate + CO2 (R10996, EC 1.2.4.4). Catalysed by 2-oxoisovalerate dehydrogenase E1 component subunit alpha: AA2016_1689; 2-oxoisovalerate dehydrogenase E1 component subunit beta: AA2016_1690.
  2-(alpha-Hydroxypropyl)thiamine diphosphate <=> Enzyme N6-(S-propyldihydrolipoyl)lysine. 2-(alpha-Hydroxypropyl)thiamine diphosphate + Enzyme N6-(lipoyl)lysine <=> Enzyme N6-(S-propyldihydrolipoyl)lysine + Thiamin diphosphate (R10997, EC 1.2.4.4). Catalysed by 2-oxoisovalerate dehydrogenase E1 component subunit alpha: AA2016_1689; 2-oxoisovalerate dehydrogenase E1 component subunit beta: AA2016_1690.
  (S)-3-Methyl-2-oxopentanoic acid <=> L-Isoleucine. L-Isoleucine + NAD+ + H2O <=> (S)-3-Methyl-2-oxopentanoic acid + Ammonia + NADH + H+ (R02196, EC 1.4.1.9). Catalysed by leucine dehydrogenase: AA2016_1009.
  (S)-3-Methyl-2-oxopentanoic acid <=> [Dihydrolipoyllysine-residue (2-methylpropanoyl)transferase] S-(2-methylbutanoyl)dihydrolipoyllysine. (S)-3-Methyl-2-oxopentanoic acid + Enzyme N6-(lipoyl)lysine <=> [Dihydrolipoyllysine-residue (2-methylpropanoyl)transferase] S-(2-methylbutanoyl)dihydrolipoyllysine + CO2 (R04225, EC 1.2.4.4). Catalysed by 2-oxoisovalerate dehydrogenase E1 component subunit alpha: AA2016_1689; 2-oxoisovalerate dehydrogenase E1 component subunit beta: AA2016_1690.
  (S)-2-Methylbutanoyl-CoA <=> [Dihydrolipoyllysine-residue (2-methylpropanoyl)transferase] S-(2-methylbutanoyl)dihydrolipoyllysine. (S)-2-Methylbutanoyl-CoA + Enzyme N6-(dihydrolipoyl)lysine <=> CoA + [Dihydrolipoyllysine-residue (2-methylpropanoyl)transferase] S-(2-methylbutanoyl)dihydrolipoyllysine (R03174, EC 2.3.1.168). Catalysed by 2-oxoisovalerate dehydrogenase E2 component (dihydrolipoyl transacylase): AA2016_1691.
  alpha-D-Glucose <=> D-Fructose (R00878, EC 5.3.1.5). Catalysed by xylose isomerase: AA2016_1874.
  D-Fructose <=> D-Fructose 6-phosphate. ATP + D-Fructose <=> ADP + D-Fructose 6-phosphate (R00760, EC 2.7.1.4). Catalysed by fructokinase: AA2016_4750.
  D-Fructose 1-phosphate <=> Glycerone phosphate. D-Fructose 1-phosphate <=> Glycerone phosphate + D-Glyceraldehyde (R02568, EC 4.1.2.13). Catalysed by fructose-bisphosphate aldolase, class I: AA2016_1546.
  D-Mannose <=> D-Mannose 6-phosphate. Protein N(pi)-phospho-L-histidine + D-Mannose <=> Protein histidine + D-Mannose 6-phosphate (R02630, EC 2.7.1.191). Catalysed by mannose PTS system EIIA component: AA2016_0765.
  alpha-D-Glucose <=> beta-D-Glucose (R01602, EC 5.1.3.3). Catalysed by aldose 1-epimerase: AA2016_2134, AA2016_4945.
  beta-D-Glucose <=> beta-D-Glucose 6-phosphate. ATP + beta-D-Glucose <=> ADP + beta-D-Glucose 6-phosphate (R01600, EC 2.7.1.2). Catalysed by glucokinase: AA2016_0697.
  CTP <=> CMP. CTP + H2O <=> CMP + Diphosphate (R00515, EC 3.6.1.9, 3.6.1.-). Catalysed by nucleoside triphosphate diphosphatase: AA2016_3769; nucleoside triphosphate pyrophosphatase: AA2016_0800, AA2016_5242.
  CMP <=> Cytidine. CMP + H2O <=> Cytidine + Orthophosphate (R00511, EC 3.1.3.5). Catalysed by 5'/3'-nucleotidase: AA2016_3347, AA2016_5943; 5'-nucleotidase / UDP-sugar diphosphatase: AA2016_2031.
  Cytidine <=> Uridine. Cytidine + H2O <=> Uridine + Ammonia (R01878, EC 3.5.4.5). Catalysed by cytidine deaminase: AA2016_0128.
  Uracil <=> Cytosine. Cytosine + H2O <=> Uracil + Ammonia (R00974, EC 3.5.4.1). Catalysed by cytosine/creatinine deaminase: AA2016_4951, AA2016_5414, AA2016_5631, AA2016_6459.
  Uracil <=> Pseudouridine 5'-phosphate. Uracil + D-Ribose 5-phosphate <=> Pseudouridine 5'-phosphate + H2O (R01055, EC 4.2.1.70). Catalysed by pseudouridylate synthase: AA2016_3932.
  CDP <=> CMP. ATP + CMP <=> ADP + CDP (R00512, EC 2.7.4.25). Catalysed by CMP/dCMP kinase: AA2016_0674.
  dCTP <=> dUTP. dCTP + H2O <=> dUTP + Ammonia (R02325, EC 3.5.4.13). Catalysed by dCTP deaminase: AA2016_5303.
  dUDP <=> dUMP. ATP + dUMP <=> ADP + dUDP (R02098, EC 2.7.4.9). Catalysed by dTMP kinase: AA2016_3542.
  D-Lysine <=> 6-Amino-2-oxohexanoate. D-Lysine + 2-Oxo acid <=> 6-Amino-2-oxohexanoate + D-Amino acid (R02851, EC 2.6.1.21). Catalysed by D-alanine transaminase: AA2016_1294, AA2016_3772.
  L-Serine <=> D-Serine (R00589, EC 5.1.1.10). Catalysed by amino-acid racemase: AA2016_2455.
  L-Serine <=> Dehydroalanine. L-Serine <=> Dehydroalanine + H2O (R00590, EC 4.3.1.17). Catalysed by L-serine dehydratase: AA2016_2623, AA2016_3843; L-serine/L-threonine ammonia-lyase: AA2016_2530.
  L-Serine <=> L-Cysteine. L-Serine + Hydrogen sulfide <=> L-Cysteine + H2O (R00891, EC 4.2.1.22). Catalysed by cystathionine beta-synthase: AA2016_0566.
  L-Serine <=> 5,10-Methylenetetrahydromethanopterin. L-Serine + 5,6,7,8-Tetrahydromethanopterin <=> 5,10-Methylenetetrahydromethanopterin + Glycine + H2O (R09099, EC 2.1.2.1). Catalysed by glycine hydroxymethyltransferase: AA2016_2628, AA2016_4058, AA2016_5814.
  D-Glycerate <=> 2-Hydroxy-3-oxopropanoate. D-Glycerate + NAD+ <=> 2-Hydroxy-3-oxopropanoate + NADH + H+ (R01745, EC 1.1.1.60). Catalysed by 2-hydroxy-3-oxopropionate reductase: AA2016_3481, AA2016_4348.
  D-Glycerate <=> 2-Hydroxy-3-oxopropanoate. D-Glycerate + NADP+ <=> 2-Hydroxy-3-oxopropanoate + NADPH + H+ (R01747, EC 1.1.1.60). Catalysed by 2-hydroxy-3-oxopropionate reductase: AA2016_3481, AA2016_4348.
  N-Acetyl-D-glucosamine <=> N-Acetyl-alpha-D-glucosamine 1-phosphate. N-Acetyl-D-glucosamine + ATP <=> N-Acetyl-alpha-D-glucosamine 1-phosphate + ADP (R08968, EC 2.7.1.162, 2.7.1.-). Catalysed by N-acetylmuramate 1-kinase: AA2016_0761.
  Chitobiose <=> N-Acetyl-D-glucosamine. Chitobiose + H2O <=> 2 N-Acetyl-D-glucosamine (R00022, EC 3.2.1.52). Catalysed by beta-N-acetylhexosaminidase: AA2016_0161, AA2016_0352.
  Uroporphyrinogen I <=> Coproporphyrinogen I. Uroporphyrinogen I <=> Coproporphyrinogen I + 4 CO2 (R04972, EC 4.1.1.37). Catalysed by uroporphyrinogen decarboxylase: AA2016_0802.
  Heme <=> Heme O. Heme + H2O + trans,trans-Farnesyl diphosphate <=> Heme O + Diphosphate (R07411, EC 2.5.1.141). Catalysed by heme o synthase: AA2016_4837.
  Heme O <=> Heme A. Heme O + H2O + 2 Acceptor <=> Heme A + 2 Reduced acceptor (R07412, EC 1.17.99.9). Catalysed by heme a synthase: AA2016_4024.
  Hydroxyproline <=> L-1-Pyrroline-3-hydroxy-5-carboxylate. Hydroxyproline + NAD+ <=> L-1-Pyrroline-3-hydroxy-5-carboxylate + NADH + H+ (R03291, EC 1.5.1.2). Catalysed by pyrroline-5-carboxylate reductase: AA2016_5222.
  Hydroxyproline <=> L-1-Pyrroline-3-hydroxy-5-carboxylate. Hydroxyproline + NADP+ <=> L-1-Pyrroline-3-hydroxy-5-carboxylate + NADPH + H+ (R03293, EC 1.5.1.2). Catalysed by pyrroline-5-carboxylate reductase: AA2016_5222.
  alpha-D-Ribose 1-phosphate <=> D-Ribose 5-phosphate (R01057, EC 5.4.2.2, 5.4.2.7). Catalysed by phosphoglucomutase: AA2016_4740; phosphopentomutase: AA2016_5502; phosphomannomutase / phosphoglucomutase: AA2016_4731.
  UMP <=> UTP. UTP + H2O <=> UMP + Diphosphate (R00662, EC 3.6.1.9, 3.6.1.-). Catalysed by nucleoside triphosphate diphosphatase: AA2016_3769; nucleoside triphosphate pyrophosphatase: AA2016_0800, AA2016_5242.
  UMP <=> Uridine. UMP + H2O <=> Uridine + Orthophosphate (R00963, EC 3.1.3.5). Catalysed by 5'/3'-nucleotidase: AA2016_3347, AA2016_5943; 5'-nucleotidase / UDP-sugar diphosphatase: AA2016_2031.
  UMP <=> Uracil. UMP + Diphosphate <=> Uracil + 5-Phospho-alpha-D-ribose 1-diphosphate (R00966, EC 2.4.2.9). Catalysed by uracil phosphoribosyltransferase: AA2016_0122.
  Thiamin diphosphate <=> Thiamin triphosphate. Thiamin diphosphate + ADP <=> Thiamin triphosphate + AMP (R11319, EC 2.7.4.3). Catalysed by adenylate kinase: AA2016_3525.
  Inositol 1-phosphate <=> myo-Inositol. Inositol 1-phosphate + H2O <=> myo-Inositol + Orthophosphate (R01185, EC 3.1.3.25). Catalysed by myo-inositol-1(or 4)-monophosphatase: AA2016_1417, AA2016_1634, AA2016_1636, AA2016_4196.
  myo-Inositol <=> 2,4,6/3,5-Pentahydroxycyclohexanone. myo-Inositol + NAD+ <=> 2,4,6/3,5-Pentahydroxycyclohexanone + NADH + H+ (R01183, EC 1.1.1.18). Catalysed by myo-inositol 2-dehydrogenase / D-chiro-inositol 1-dehydrogenase: AA2016_2143.
  2,4,6/3,5-Pentahydroxycyclohexanone <=> 3D-3,5/4-Trihydroxycyclohexane-1,2-dione. 2,4,6/3,5-Pentahydroxycyclohexanone <=> 3D-3,5/4-Trihydroxycyclohexane-1,2-dione + H2O (R02782, EC 4.2.1.44). Catalysed by inosose dehydratase: AA2016_2146.
  3D-3,5/4-Trihydroxycyclohexane-1,2-dione <=> 5-Deoxy-D-glucuronate. 3D-3,5/4-Trihydroxycyclohexane-1,2-dione + H2O <=> 5-Deoxy-D-glucuronate (R08603, EC 3.7.1.22). Catalysed by 3D-(3,5/4)-trihydroxycyclohexane-1,2-dione acylhydrolase (decyclizing): AA2016_2145.
  5-Deoxy-D-glucuronate <=> 2-Deoxy-5-keto-D-gluconic acid (R08503, EC 5.3.1.30). Catalysed by 5-deoxy-glucuronate isomerase: AA2016_2148.
  Menaquinone <=> Menaquinol. Menaquinone + H+ + NADH <=> Menaquinol + NAD+ (R02964, EC 1.6.5.2). Catalysed by NAD(P)H dehydrogenase (quinone): AA2016_4619; NAD(P)H dehydrogenase (quinone): AA2016_1949, AA2016_3265, AA2016_6084.
  4-Hydroxybenzoate <=> 3,4-Dihydroxybenzoate. 4-Hydroxybenzoate + Oxygen + NADPH + H+ <=> 3,4-Dihydroxybenzoate + NADP+ + H2O (R01298, EC 1.14.13.2). Catalysed by p-hydroxybenzoate 3-monooxygenase: AA2016_5656.
  2-Polyprenyl-6-methoxyphenol <=> 2-Polyprenyl-6-methoxy-1,4-benzoquinone. 2-Polyprenyl-6-methoxyphenol + Oxygen <=> 2-Polyprenyl-6-methoxy-1,4-benzoquinone + H2O (R08773, EC 1.14.13.-). Catalysed by 2-octaprenyl-6-methoxyphenol hydroxylase: AA2016_1014, AA2016_3695.
  2-Polyprenyl-6-methoxy-1,4-benzoquinone <=> 2-Polyprenyl-3-methyl-6-methoxy-1,4-benzoquinone. 2-Polyprenyl-6-methoxy-1,4-benzoquinone + S-Adenosyl-L-methionine <=> 2-Polyprenyl-3-methyl-6-methoxy-1,4-benzoquinone + S-Adenosyl-L-homocysteine (R08774). Catalysed by demethylmenaquinone methyltransferase / 2-methoxy-6-polyprenyl-1,4-benzoquinol methylase: AA2016_0120.
  Links Ubiquinol and Ubiquinone. 2 Ubiquinol + Oxygen + 4 H+ <=> 2 Ubiquinone + 2 H2O + 4 H+ (R11325, EC 7.1.1.7). Catalysed by cytochrome bd ubiquinol oxidase subunit I: AA2016_5767; cytochrome bd ubiquinol oxidase subunit II: AA2016_5766.
  meso-2,6-Diaminoheptanedioate <=> UDP-N-acetylmuramoyl-L-alanyl-gamma-D-glutamyl-meso-2,6-diaminopimelate. ATP + UDP-N-acetylmuramoyl-L-alanyl-D-glutamate + meso-2,6-Diaminoheptanedioate <=> ADP + Orthophosphate + UDP-N-acetylmuramoyl-L-alanyl-gamma-D-glutamyl-meso-2,6-diaminopimelate (R02788, EC 6.3.2.13). Catalysed by UDP-N-acetylmuramoyl-L-alanyl-D-glutamate--2,6-diaminopimelate ligase: AA2016_2803.
  UDP-N-acetylmuramoyl-L-alanyl-gamma-D-glutamyl-meso-2,6-diaminopimelate <=> UDP-N-acetylmuramoyl-L-alanyl-D-glutamyl-6-carboxy-L-lysyl-D-alanyl-D-alanine. ATP + UDP-N-acetylmuramoyl-L-alanyl-gamma-D-glutamyl-meso-2,6-diaminopimelate + D-Alanyl-D-alanine <=> ADP + Orthophosphate + UDP-N-acetylmuramoyl-L-alanyl-D-glutamyl-6-carboxy-L-lysyl-D-alanyl-D-alanine (R04617, EC 6.3.2.10). Catalysed by UDP-N-acetylmuramoyl-tripeptide--D-alanyl-D-alanine ligase: AA2016_1996, AA2016_2804.
  UDP-N-acetylmuramoyl-L-alanyl-D-glutamyl-6-carboxy-L-lysyl-D-alanyl-D-alanine <=> Undecaprenyl-diphospho-N-acetylmuramoyl-L-alanyl-D-glutamyl-meso-2,6-diaminopimeloyl-D-alanyl-D-alanine. UDP-N-acetylmuramoyl-L-alanyl-D-glutamyl-6-carboxy-L-lysyl-D-alanyl-D-alanine + di-trans,poly-cis-Undecaprenyl phosphate <=> UMP + Undecaprenyl-diphospho-N-acetylmuramoyl-L-alanyl-D-glutamyl-meso-2,6-diaminopimeloyl-D-alanyl-D-alanine (R05630, EC 2.7.8.13). Catalysed by phospho-N-acetylmuramoyl-pentapeptide-transferase: AA2016_2805.
  Undecaprenyl-diphospho-N-acetylmuramoyl-L-alanyl-D-glutamyl-meso-2,6-diaminopimeloyl-D-alanyl-D-alanine <=> Undecaprenyl-diphospho-N-acetylmuramoyl-(N-acetylglucosamine)-L-alanyl-D-glutamyl-meso-2,6-diaminopimeloyl-D-alanyl-D-alanine. Undecaprenyl-diphospho-N-acetylmuramoyl-L-alanyl-D-glutamyl-meso-2,6-diaminopimeloyl-D-alanyl-D-alanine + UDP-N-acetyl-alpha-D-glucosamine <=> Undecaprenyl-diphospho-N-acetylmuramoyl-(N-acetylglucosamine)-L-alanyl-D-glutamyl-meso-2,6-diaminopimeloyl-D-alanyl-D-alanine + UDP (R05032, EC 2.4.1.227). Catalysed by UDP-N-acetylglucosamine--N-acetylmuramyl-(pentapeptide) pyrophosphoryl-undecaprenol N-acetylglucosamine transferase: AA2016_2808.
  UDP-glucose <=> D-Glucose 1-phosphate. UDP-glucose + H2O <=> UMP + D-Glucose 1-phosphate (R00287, EC 3.6.1.9). Catalysed by nucleoside triphosphate diphosphatase: AA2016_3769.
  Sucrose <=> D-Glucose + D-Fructose. Sucrose + H2O <=> D-Fructose + D-Glucose (R00801, EC 3.2.1.20). Catalysed by alpha-glucosidase: AA2016_0310, AA2016_4738.
  UDP-glucose <=> alpha,alpha'-Trehalose 6-phosphate. UDP-glucose + alpha-D-Glucose 6-phosphate <=> UDP + alpha,alpha'-Trehalose 6-phosphate (R02737, EC 2.4.1.15). Catalysed by trehalose 6-phosphate synthase/phosphatase: AA2016_6329.
  alpha,alpha'-Trehalose 6-phosphate <=> alpha,alpha-Trehalose. alpha,alpha'-Trehalose 6-phosphate + H2O <=> alpha,alpha-Trehalose + Orthophosphate (R02778, EC 3.1.3.12). Catalysed by trehalose 6-phosphate synthase/phosphatase: AA2016_6329.
  Cellulose <=> Cellodextrin. Cellulose + H2O <=> Cellulose + Cellodextrin (R11307, EC 3.2.1.4). Catalysed by endoglucanase: AA2016_1400.
  Cellodextrin <=> Cellobiose (R11308, EC 3.2.1.4). Catalysed by endoglucanase: AA2016_1400.
  D-Glucuronolactone <=> D-Glucarate. D-Glucuronolactone + NAD+ + 2 H2O <=> D-Glucarate + NADH + H+ (R02957, EC 1.2.1.3). Catalysed by aldehyde dehydrogenase (NAD+): AA2016_0470, AA2016_1131, AA2016_1866, AA2016_4111, AA2016_5420, AA2016_6178.
  5-Dehydro-4-deoxy-D-glucarate <=> 2,5-Dioxopentanoate. 5-Dehydro-4-deoxy-D-glucarate <=> 2,5-Dioxopentanoate + H2O + CO2 (R02279, EC 4.2.1.41). Catalysed by 5-dehydro-4-deoxyglucarate dehydratase: AA2016_1178.
  2,5-Dioxopentanoate <=> 2-Oxoglutarate. 2,5-Dioxopentanoate + NAD+ + H2O <=> 2-Oxoglutarate + NADH + H+ (R11768, EC 1.2.1.-). Catalysed by alpha-ketoglutaric semialdehyde dehydrogenase: AA2016_0330, AA2016_1188, AA2016_5544.
  2-Dehydro-3-deoxy-L-arabinonate <=> 2,5-Dioxopentanoate. 2-Dehydro-3-deoxy-L-arabinonate <=> 2,5-Dioxopentanoate + H2O (R02278, EC 4.2.1.43). Catalysed by 2-keto-3-deoxy-L-arabinonate dehydratase: AA2016_4939.
  3-Dehydro-L-gulonate <=> 3-Dehydro-L-gulonate 6-phosphate. 3-Dehydro-L-gulonate + ATP <=> 3-Dehydro-L-gulonate 6-phosphate + ADP (R07127, EC 2.7.1.53). Catalysed by L-xylulokinase: AA2016_1838.
  L-Xylulose <=> L-Xylulose 5-phosphate. ATP + L-Xylulose <=> ADP + L-Xylulose 5-phosphate (R01901, EC 2.7.1.53). Catalysed by L-xylulokinase: AA2016_1838.
  L-Arabinonate <=> 2-Dehydro-3-deoxy-L-arabinonate. L-Arabinonate <=> 2-Dehydro-3-deoxy-L-arabinonate + H2O (R02522, EC 4.2.1.25). Catalysed by L-arabonate dehydrase: AA2016_4940.
  O-Succinyl-L-homoserine <=> L-Homocysteine. O-Succinyl-L-homoserine + Hydrogen sulfide <=> L-Homocysteine + Succinate (R01288, EC 2.5.1.-). Catalysed by O-succinylhomoserine sulfhydrylase: AA2016_5304.
  Indole-3-acetaldehyde <=> Indole-3-acetate. Indole-3-acetaldehyde + NAD+ + H2O <=> Indole-3-acetate + NADH + H+ (R02678, EC 1.2.1.3). Catalysed by aldehyde dehydrogenase (NAD+): AA2016_0470, AA2016_1131, AA2016_1866, AA2016_4111, AA2016_5420, AA2016_6178.
  (Indol-3-yl)acetamide <=> Indole-3-acetate. (Indol-3-yl)acetamide + H2O <=> Indole-3-acetate + Ammonia (R03096, EC 3.5.1.4). Catalysed by amidase: AA2016_0162, AA2016_0339, AA2016_2062.
  (Indol-3-yl)acetamide <=> 3-Indoleacetonitrile. (Indol-3-yl)acetamide <=> 3-Indoleacetonitrile + H2O (R04020, EC 4.2.1.84). Catalysed by nitrile hydratase subunit alpha: AA2016_2873; nitrile hydratase subunit beta: AA2016_2874.
  3-Indoleacetonitrile <=> Indole-3-acetate. 3-Indoleacetonitrile + 2 H2O <=> Indole-3-acetate + Ammonia (R03093, EC 3.5.5.1). Catalysed by nitrilase: AA2016_6003.
  4-Hydroxybenzoyl-CoA <=> 4-Hydroxybenzoate. 4-Hydroxybenzoyl-CoA + H2O <=> 4-Hydroxybenzoate + CoA (R01301, EC 3.1.2.23). Catalysed by 4-hydroxybenzoyl-CoA thioesterase: AA2016_5727.
  3,4-Dihydroxyphenylacetaldehyde <=> 3,4-Dihydroxyphenylacetate. 3,4-Dihydroxyphenylacetaldehyde + NAD+ + H2O <=> 3,4-Dihydroxyphenylacetate + NADH + H+ (R03300, EC 1.2.1.39). Catalysed by phenylacetaldehyde dehydrogenase: AA2016_2660, AA2016_6014.
  L-Formylkynurenine <=> Formylanthranilate. L-Formylkynurenine + H2O <=> Formylanthranilate + L-Alanine (R03936, EC 3.7.1.3). Catalysed by kynureninase: AA2016_0864, AA2016_5741.
  Formylanthranilate <=> Anthranilate. Formylanthranilate + H2O <=> Formate + Anthranilate (R00988, EC 3.5.1.9). Catalysed by arylformamidase: AA2016_3981, AA2016_5749.
  Anthranilate <=> L-Kynurenine. L-Kynurenine + H2O <=> Anthranilate + L-Alanine (R00987, EC 3.7.1.3). Catalysed by kynureninase: AA2016_0864, AA2016_5741.
  3-Hydroxyanthranilate <=> Cinnavalininate. 2 3-Hydroxyanthranilate + 4 Oxygen <=> Cinnavalininate + 2 Superoxide + 2 Hydrogen peroxide + 2 H+ (R02670, EC 1.11.1.21, 1.11.1.6). Catalysed by catalase: AA2016_4410, AA2016_6335; catalase-peroxidase: AA2016_5136.
  Nicotinate D-ribonucleotide <=> Nicotinate. Nicotinate D-ribonucleotide + Diphosphate + ADP + Orthophosphate <=> Nicotinate + 5-Phospho-alpha-D-ribose 1-diphosphate + ATP + H2O + H+ (R01724, EC 6.3.4.21). Catalysed by nicotinate phosphoribosyltransferase: AA2016_0455.
  Nicotinate <=> Nicotinamide. Nicotinamide + H2O <=> Nicotinate + Ammonia (R01268, EC 3.5.1.19). Catalysed by nicotinamidase/pyrazinamidase: AA2016_0463.
  Nicotinate D-ribonucleotide <=> Deamino-NAD+. Deamino-NAD+ + H2O <=> AMP + Nicotinate D-ribonucleotide (R03004, EC 3.6.1.22, 3.6.1.9). Catalysed by NAD+ diphosphatase: AA2016_5475; nucleoside triphosphate diphosphatase: AA2016_3769.
  Nicotinate D-ribonucleotide <=> Nicotinate D-ribonucleoside. Nicotinate D-ribonucleotide + H2O <=> Nicotinate D-ribonucleoside + Orthophosphate (R03346, EC 3.1.3.5). Catalysed by 5'/3'-nucleotidase: AA2016_3347, AA2016_5943; 5'-nucleotidase / UDP-sugar diphosphatase: AA2016_2031.
  Nicotinate D-ribonucleoside <=> Nicotinate. Nicotinate D-ribonucleoside + Orthophosphate <=> Nicotinate + alpha-D-Ribose 1-phosphate + H+ (R02295, EC 2.4.2.1). Catalysed by purine-nucleoside phosphorylase: AA2016_0127; purine-nucleoside phosphorylase: AA2016_3443.
  NAD+ <=> NADP+. ATP + NAD+ <=> ADP + NADP+ (R00104, EC 2.7.1.23). Catalysed by NAD+ kinase: AA2016_3472.
  NAD+ <=> Nicotinamide. NAD+ + Histone N6-acetyl-L-lysine + H2O <=> Nicotinamide + Histone-L-lysine + O-Acetyl-ADP-ribose + H+ (R10633, EC 2.3.1.286). Catalysed by NAD-dependent protein deacetylase/lipoamidase: AA2016_4842.
  NAD+ <=> Nicotinamide. NAD+ + Protein N6-acetyl-L-lysine + H2O <=> Nicotinamide + Protein lysine + O-Acetyl-ADP-ribose + H+ (R10634, EC 2.3.1.286). Catalysed by NAD-dependent protein deacetylase/lipoamidase: AA2016_4842.
  NAD+ <=> NADP+. NADPH + NAD+ + H+ <=> NADP+ + NADH + H+ (R13176, EC 7.1.1.1). Catalysed by proton-translocating NAD(P)+ transhydrogenase subunit alpha: AA2016_1935, AA2016_1936, AA2016_5638, AA2016_5639; proton-translocating NAD(P)+ transhydrogenase subunit beta: AA2016_1937, AA2016_5640.
  dGDP <=> dGTP. dGTP + Pyruvate <=> dGDP + Phosphoenolpyruvate (R01858, EC 2.7.1.40). Catalysed by pyruvate kinase: AA2016_1464.
  dGDP <=> dGMP. ATP + dGMP <=> ADP + dGDP (R02090, EC 2.7.4.8). Catalysed by guanylate kinase: AA2016_4530.
  dCDP <=> dCMP. ATP + dCMP <=> ADP + dCDP (R01665, EC 2.7.4.25). Catalysed by CMP/dCMP kinase: AA2016_0674.
  4-Methyl-2-oxopentanoate <=> L-Leucine. L-Leucine + H2O + NAD+ <=> 4-Methyl-2-oxopentanoate + Ammonia + NADH + H+ (R01088, EC 1.4.1.9). Catalysed by leucine dehydrogenase: AA2016_1009.
  Links Enzyme N6-(lipoyl)lysine + 4-Methyl-2-oxopentanoate and [Dihydrolipoyllysine-residue (2-methylpropanoyl)transferase] S-(3-methylbutanoyl)dihydrolipoyllysine. 4-Methyl-2-oxopentanoate + Enzyme N6-(lipoyl)lysine <=> [Dihydrolipoyllysine-residue (2-methylpropanoyl)transferase] S-(3-methylbutanoyl)dihydrolipoyllysine + CO2 (R01702, EC 1.2.4.4). Catalysed by 2-oxoisovalerate dehydrogenase E1 component subunit alpha: AA2016_1689; 2-oxoisovalerate dehydrogenase E1 component subunit beta: AA2016_1690.
  L-Alanine <=> Pyruvate. L-Alanine + NAD+ + H2O <=> Pyruvate + Ammonia + NADH + H+ (R00396, EC 1.4.1.1). Catalysed by alanine dehydrogenase: AA2016_3456.
  L-Alanine <=> D-Alanine (R00401, EC 5.1.1.1). Catalysed by alanine racemase: AA2016_0589.
  2,3-Dihydroxytoluene <=> 2-Hydroxy-6-keto-2,4-heptadienoate. 2,3-Dihydroxytoluene + Oxygen <=> 2-Hydroxy-6-keto-2,4-heptadienoate (R04089, EC 1.13.11.2). Catalysed by catechol 2,3-dioxygenase: AA2016_3149.
  Formate <=> CO2. Formate + NAD+ <=> H+ + CO2 + NADH (R00519, EC 1.17.1.9). Catalysed by formate dehydrogenase major subunit: AA2016_5394; formate dehydrogenase iron-sulfur subunit: AA2016_5393; formate dehydrogenase subunit delta: AA2016_5396; formate dehydrogenase subunit gamma: AA2016_5392.
  Oxalate <=> Oxalyl-CoA. ATP + Oxalate + CoA <=> AMP + Diphosphate + Oxalyl-CoA (R01558, EC 6.2.1.8). Catalysed by oxalate---CoA ligase: AA2016_3966.
  L-Citrulline <=> L-Arginine. L-Arginine + H2O <=> L-Citrulline + Ammonia (R00552, EC 3.5.3.6). Catalysed by arginine deiminase: AA2016_3219.
  4-Guanidinobutanamide <=> 4-Guanidinobutanoate. 4-Guanidinobutanamide + H2O <=> 4-Guanidinobutanoate + Ammonia (R03180, EC 3.5.1.4). Catalysed by amidase: AA2016_0162, AA2016_0339, AA2016_2062.
  L-Arginine <=> D-Arginine (R00567, EC 5.1.1.10). Catalysed by amino-acid racemase: AA2016_2455.
  D-Arginine <=> 5-Guanidino-2-oxopentanoate. D-Arginine + 2-Oxo acid <=> 5-Guanidino-2-oxopentanoate + D-Amino acid (R02924, EC 2.6.1.21). Catalysed by D-alanine transaminase: AA2016_1294, AA2016_3772.
  L-Arginine <=> 5-Guanidino-2-oxopentanoate. L-Arginine + Pyruvate <=> 5-Guanidino-2-oxopentanoate + L-Alanine (R08197, EC 2.6.1.84). Catalysed by arginine:pyruvate transaminase: AA2016_2971.
  L-Arginine <=> Octopine. Octopine + H2O + Acceptor <=> L-Arginine + Pyruvate + Reduced acceptor (R12707). Catalysed by octopine oxidase subunit A: AA2016_6153; octopine oxidase subunit B: AA2016_6151.
  Indole <=> L-Tryptophan. L-Serine + Indole <=> L-Tryptophan + H2O (R00674, EC 4.2.1.20). Catalysed by tryptophan synthase alpha chain: AA2016_0754; tryptophan synthase beta chain: AA2016_0753.
  3-Dehydroshikimate <=> Shikimate. Shikimate + PQQ <=> 3-Dehydroshikimate + PQQH2 (R02415, EC 1.1.5.8). Catalysed by quinate dehydrogenase (quinone): AA2016_2351.
  Pyridoxal phosphate <=> Pyridoxamine phosphate. Pyridoxamine phosphate + H2O + Oxygen <=> Pyridoxal phosphate + Ammonia + Hydrogen peroxide (R00277, EC 1.4.3.5). Catalysed by pyridoxamine 5'-phosphate oxidase: AA2016_4863.
  Pyridoxamine phosphate <=> Pyridoxamine. ATP + Pyridoxamine <=> ADP + Pyridoxamine phosphate (R02493, EC 2.7.1.35). Catalysed by pyridoxine kinase: AA2016_1242.
